Bacteroides_12 (cgj-tang/MAMBO_MCMC_run): Glycine, serine and threonine metabolism
Organism: an organism or community that the file does not name
22 reactions and 23 genes.
The model file names no subsystems; reactions are grouped by the subsystem or pathway that their identifiers have in BiGG, VMH, KEGG or MetaCyc, so a group may be only a fragment of its pathway.

1. L-Homoserine:NADP+ oxidoreductase, EC 1.1.1.3
   NADP + L-Homoserine <-> NADPH + H+ + L-Aspartate4-semialdehyde  (cytosol_0)
   Genes: kb|g.244851.CDS.2759

2. L-Homoserine:NAD+ oxidoreductase, EC 1.1.1.3
   NAD + L-Homoserine <-> NADH + H+ + L-Aspartate4-semialdehyde  (cytosol_0)
   Genes: kb|g.244851.CDS.2759

3. D-Glycerate:NADP+ 2-oxidoreductase, EC 1.1.1.26, 1.1.1.29, 1.1.1.81
   NAD + Glycerate <-> NADH + H+ + Hydroxypyruvate  (cytosol_0)
   Genes: kb|g.244851.CDS.630

4. D-Glycerate:NADP+ 2-oxidoreductase, EC 1.1.1.79, 1.1.1.81
   NADP + Glycerate <-> NADPH + H+ + Hydroxypyruvate  (cytosol_0)
   Genes: kb|g.244851.CDS.630

5. L-Serine:pyruvate aminotransferase, EC 2.6.1.51
   L-Alanine + Hydroxypyruvate -> Pyruvate + L-Serine  (cytosol_0)
   Genes: unknown gene

6. L-Serine hydro-lyase (adding indoleglycerol-phosphate), EC 4.2.1.20
   L-Serine + Indoleglycerol phosphate -> H2O + L-Tryptophan + Glyceraldehyde3-phosphate  (cytosol_0)
   Genes: (kb|g.244851.CDS.4261) and (kb|g.244851.CDS.4031)

7. 5,10-Methylenetetrahydrofolate:glycine hydroxymethyltransferase, EC 2.1.2.1
   H2O + Glycine + 5-10-Methylenetetrahydrofolate <-> L-Serine + Tetrahydrofolate  (cytosol_0)
   Genes: kb|g.244851.CDS.3385

8. L-serine ammonia-lyase, EC 4.2.1.13, 4.3.1.17, 4.3.1.19
   L-Serine -> NH3 + Pyruvate  (cytosol_0)
   Genes: (kb|g.244851.CDS.2314) and (kb|g.244851.CDS.2314)

9. S-aminomethyldihydrolipoylprotein:(6S)-tetrahydrofolate, EC 2.1.2.10
   Tetrahydrofolate + S-Aminomethyldihydrolipoylprotein -> NH3 + 5-10-Methylenetetrahydrofolate + Dihydrolipolprotein  (cytosol_0)
   Genes: (kb|g.244851.CDS.536) and (kb|g.244851.CDS.3194)

10. dihydrolipoylprotein:NAD+ oxidoreductase, EC 1.8.1.4
   NAD + Dihydrolipolprotein <-> NADH + H+ + Lipoylprotein  (cytosol_0)
   Genes: (kb|g.244851.CDS.1162) or ((kb|g.244851.CDS.536) and unknown genes or ((kb|g.244851.CDS.536) and (kb|g.244851.CDS.3450))

11. glycine:lipoylprotein oxidoreductase (decarboxylating and, EC 1.4.4.2
   Glycine + H+ + Lipoylprotein -> CO2 + S-Aminomethyldihydrolipoylprotein  (cytosol_0)
   Genes: kb|g.244851.CDS.3450

12. O-Phospho-L-homoserine phospho-lyase (adding water), EC 4.2.3.1, 4.2.99.2
   H2O + O-Phospho-L-homoserine -> Phosphate + H+ + L-Threonine  (cytosol_0)
   Genes: kb|g.244851.CDS.2210

13. L-Threonine acetaldehyde-lyase, EC 4.1.2.5
   L-Threonine <-> Glycine + Acetaldehyde  (cytosol_0)
   Genes: kb|g.244851.CDS.1585

14. Succinyl-CoA:glycine C-succinyl-transferase(decarboxylating), EC 2.3.1.29
   Acetyl-CoA + Glycine <-> CoA + L-2-Amino-acetoacetate  (cytosol_0)
   Genes: kb|g.244851.CDS.1324

15. L-Threonine:NAD+ oxidoreductase, EC 1.1.1.103
   NAD + L-Threonine <-> NADH + H+ + L-2-Amino-acetoacetate  (cytosol_0)
   Genes: kb|g.244851.CDS.1770

16. L-threonine ammonia-lyase, EC 4.3.1.19
   L-Threonine -> NH3 + 2-Oxobutyrate  (cytosol_0)
   Genes: kb|g.244851.CDS.4161

17. 3-Phosphoserine:2-oxoglutarate aminotransferase, EC 2.6.1.52
   2-Oxoglutarate + phosphoserine <-> L-Glutamate + 3-Phosphonooxypyruvate  (cytosol_0)
   Genes: kb|g.244851.CDS.3459

18. 3-Phospho-D-glycerate:NAD+ 2-oxidoreductase, EC 1.1.1.95
   NAD + 3-Phosphoglycerate <-> NADH + H+ + 3-Phosphonooxypyruvate  (cytosol_0)
   Genes: (kb|g.244851.CDS.3196) or (kb|g.244851.CDS.4349)

19. ATP:L-aspartate 4-phosphotransferase, EC 2.7.2.4
   ATP + L-Aspartate + H+ <-> ADP + 4-Phospho-L-aspartate  (cytosol_0)
   Genes: (kb|g.244851.CDS.2759) or (kb|g.244851.CDS.4386) or (kb|g.244851.CDS.3548)

20. L-Aspartate-4-semialdehyde:NADP+ oxidoreductase (phosphorylating), EC 1.2.1.11
   NADPH + 4-Phospho-L-aspartate -> NADP + Phosphate + L-Aspartate4-semialdehyde  (cytosol_0)
   Genes: kb|g.244851.CDS.135

21. ATP:(R)-glycerate 3-phosphotransferase, EC 2.7.1.31
   ATP + Glycerate <-> ADP + 3-Phosphoglycerate  (cytosol_0)
   Genes: kb|g.244851.CDS.1930

22. L-O-Phosphoserine phosphohydrolase, EC 3.1.3.3
   H2O + phosphoserine -> Phosphate + L-Serine + H+  (cytosol_0)
   Genes: kb|g.244851.CDS.3581